Lactobacillus rhamnosus strain Lrh15 (Tjmoutinho/Lactobacillus): Methane metabolism
Organism: Lacticaseibacillus rhamnosus
3 reactions and 9 genes.
The model file names no subsystems; reactions are grouped by the subsystem or pathway that their identifiers have in BiGG, VMH, KEGG or MetaCyc, so a group may be only a fragment of its pathway.

reaction | equation | compartment | EC | gene rule | PMID
ATP:D-fructose-6-phosphate 1-phosphotransferase | ATP + D-fructose-6-phosphate ⇌ ADP + H+ + D-fructose-1,6-bisphosphate | cytosol | 2.7.1.11 | 47715_._147_._peg_._1250 or 47715_._147_._peg_._2301 | -
D-Fructose-1,6-bisphosphate 1-phosphohydrolase | H2O + D-fructose-1,6-bisphosphate → Phosphate + D-fructose-6-phosphate | cytosol | 3.1.3.11 | (47715_._147_._peg_._60 or 47715_._147_._peg_._61) or 47715_._147_._peg_._2302 | -
D-fructose-1,6-bisphosphate D-glyceraldehyde-3-phosphate-lyase (glycerone-phosphate-forming) | D-fructose-1,6-bisphosphate ⇌ Glycerone-phosphate + Glyceraldehyde3-phosphate | cytosol | 4.1.2.13 | 47715_._147_._peg_._1128 or 47715_._147_._peg_._1279 or 47715_._147_._peg_._417 or 47715_._147_._peg_._423 | -